Exchange and demand reactions in an organism or community that the file does not name
Subsystem of Pseudomonas_SEED_model (gregmedlock/psy_recon), a genome-scale metabolic model of an organism or community that the file does not name. It holds 128 reactions.

Boundary reactions, cytosol_0, enters the system: DNA replication; RNA transcription; Protein biosynthesis.
Boundary reactions, extracellular_0, both ways: H+; Fumarate; Nitrite; Succinate; L-methionine R-oxide; Pb; Xylose; L-alanylglycine; ala-L-Thr-L; PPi; ala-L-glu-L; Salicin; L-Proline; Na+; Cd2+; Cbl; GLUM; D-Fructose; Glycerol-3-phosphate; H2O; Ubiquinone-8; Ubiquinol-8; Ca2+; Cu2+; L-Leucine; D-Mannitol; Cys-Gly; NH3; hexanesulfonate; Malonate; Maltose; Nicotinamide ribonucleotide; Glycerol; Gly-Met; Phosphate; GABA; L-Methionine; Zn2+; fe3; Palmitate; L-Histidine; ala-L-asp-L; Sucrose; L-Isoleucine; ethanesulfonate; Dulcose; Taurine; Gly-Phe; Spermidine; L-Serine; D-Methionine; N-Acetyl-D-glucosamine; Gly-Cys; Ursin; Putrescine; Glucuronate; XAN; Gly-Gln; Allantoin; Amylotriose; Citrate; Sorbitol; D-Galacturonate; Cytosine; L-Aspartate; D-Galactonate; Mg; K+; D-Mannose; Thiamin; Thyminose; Arsenate; L-Glutamate; Isethionate; butanesulfonate; L-Tryptophan; Gly-Tyr; Sulfate; Myristic acid; Mn2+; Co2+; L-Methionine S-oxide; 2-Oxoglutarate; Hg2+; Ala-Leu; Aminoethanol; L-Cysteate; gly-asp-L; D-Glucose; Fe(III)dicitrate; Nitrate; MOPS; TRHL; D-Ribose; HYXN; Sulfoacetate; gly-pro-L; H2S2O3; Maltohexaose; Gly-Leu; L-Tyrosine; O2; Choline; gly-glu-L; L-Valine; methanesulfonate; Ala-Gln; Uracil; Arsenite; L-Glutamine; met-L-ala-L; gly-asn-L; ocdca; Ala-His; L-Phenylalanine; L-Malate; L-Lysine; CO2; Heme; Menaquinone 7; Cl-; Folate.
Boundary reactions, cytosol_0, both ways: glycogen(n-1); S-Adenosyl-4-methylthio-2-oxobutanoate; Biomass.